EMBL GEMs Desulfitobacterium hafniense DCB 2: Glycolysis / Gluconeogenesis
Organism: Desulfitobacterium hafniense DCB 2
20 reactions and 34 genes.
The model file names no subsystems; reactions are grouped by the subsystem or pathway that their identifiers have in BiGG, VMH, KEGG or MetaCyc, so a group may be only a fragment of its pathway.

1. Alcohol dehydrogenase (ethanol, NADP), EC 1.1.1.1, 1.1.1.184, 1.1.1.2
   Ethanol + Nicotinamide adenine dinucleotide phosphate ⇌ Acetaldehyde + H+ + Nicotinamide adenine dinucleotide phosphate - reduced  (cytosol)
   Genes: WP_011460576.1 or WP_015945107.1

2. Enolase, EC 4.2.1.11
   D-Glycerate 2-phosphate ⇌ H2O + Phosphoenolpyruvate  (cytosol)
   Genes: WP_015943824.1 or WP_015945414.1

3. Pyruvate kinase, EC 2.7.1.40
   ADP + H+ + Phosphoenolpyruvate → ATP + Pyruvate  (cytosol)
   Genes: WP_005811634.1

4. Phosphoenolpyruvate synthase, EC 2.7.9.2
   ATP + H2O + Pyruvate → AMP + 2 H+ + Phosphoenolpyruvate + Phosphate  (cytosol)
   Genes: WP_015943217.1 or WP_015944512.1

5. Glycine-cleavage complex, EC 1.8.1.4
   Nicotinamide adenine dinucleotide + Dihydrolipolprotein → H+ + Nicotinamide adenine dinucleotide - reduced + Lipoylprotein  (cytosol)
   Genes: WP_005809814.1 or WP_041272024.1 or (WP_005809814.1 and WP_005811332.1 and WP_015944974.1 and WP_015944975.1)

6. Hexokinase (D-glucose:ATP), EC 2.7.1.2
   ATP + D-Glucose → ADP + D-Glucose 6-phosphate + H+  (cytosol)
   Genes: WP_015945030.1 or WP_049769578.1

7. Glucose-6-phosphate isomerase, EC 5.3.1.9
   D-Glucose 6-phosphate ⇌ D-Fructose 6-phosphate  (cytosol)
   Genes: WP_015944462.1

8. Phosphofructokinase, EC 2.7.1.11
   ATP + D-Fructose 6-phosphate → ADP + D-Fructose 1,6-bisphosphate + H+  (cytosol)
   Genes: WP_005816115.1 or WP_005816624.1 or WP_015944325.1

9. Fructose-bisphosphate aldolase, EC 4.1.2.13
   D-Fructose 1,6-bisphosphate ⇌ Dihydroxyacetone phosphate + Glyceraldehyde 3-phosphate  (cytosol)
   Genes: WP_015945499.1

10. Triose-phosphate isomerase, EC 5.3.1.1
   Dihydroxyacetone phosphate ⇌ Glyceraldehyde 3-phosphate  (cytosol)
   Genes: WP_015945416.1 or WP_015945417.1

11. Glyceraldehyde-3-phosphate dehydrogenase, EC 1.2.1.59
   Glyceraldehyde 3-phosphate + Nicotinamide adenine dinucleotide + Phosphate ⇌ 3-Phospho-D-glyceroyl phosphate + H+ + Nicotinamide adenine dinucleotide - reduced  (cytosol)
   Genes: WP_005811636.1 or WP_015944136.1 or WP_015944222.1

12. Glyceraldehyde-3-phosphate dehydrogenase (NAD(P)+) (phosphorylating), EC 1.2.1.59
   3-Phospho-D-glyceroyl phosphate + H+ + Nicotinamide adenine dinucleotide phosphate - reduced → Glyceraldehyde 3-phosphate + Nicotinamide adenine dinucleotide phosphate + Phosphate  (cytosol)
   Genes: WP_015944222.1

13. Phosphoglycerate kinase, EC 2.7.2.3
   3-Phospho-D-glycerate + ATP ⇌ 3-Phospho-D-glyceroyl phosphate + ADP  (cytosol)
   Genes: WP_015945417.1

14. Fructose-bisphosphatase, EC 3.1.3.11
   D-Fructose 1,6-bisphosphate + H2O → D-Fructose 6-phosphate + Phosphate  (cytosol)
   Genes: WP_035214469.1

15. Phosphoglycerate mutase, EC 5.4.2.12
   D-Glycerate 2-phosphate ⇌ 3-Phospho-D-glycerate  (cytosol)
   Genes: WP_005809674.1 or WP_015942637.1 or WP_015944321.1 or WP_015945415.1

16. 1,4-alpha-glucan branching enzyme (glycogen -> bglycogen), EC 2.4.1.18
   Glycogen → Branching glycogen  (cytosol)
   Genes: WP_015944468.1

17. Glycogen phosphorylase, EC 2.4.1.1
   Branching glycogen + Phosphate → D-Glucose 1-phosphate  (cytosol)

18. Glucose-1-phosphate adenylyltransferase, EC 2.7.7.27
   ATP + D-Glucose 1-phosphate + H+ → ADPglucose + Diphosphate  (cytosol)
   Genes: WP_005812636.1 or WP_015944466.1

19. Glycogen synthase (ADPGlc), EC 2.4.1.21
   ADPglucose → ADP + Glycogen + H+  (cytosol)
   Genes: WP_041271981.1

20. Glycogen phosphorylase
   Glycogen + Phosphate → D-Glucose 1-phosphate  (cytosol)
   Genes: WP_015944467.1 or WP_015944468.1